2014_11_19_rxns_removed (marichards/methanococcus): Exchange and demand reactions
Organism: an organism or community that the file does not name
48 reactions.

Boundary reactions, extracellular space, both ways: Mg; Phosphate; H; K; Na; Fe2; Cl-; Sulfate; Co2; Thiamin; H2O; CO2; Nicotinamide_ribonucleotide; Folate; Ca2; octadecenoate; NH3.
Boundary reactions, extracellular space, leaves the system: Nitrate; L-Proline; Taurine; BET; HYXN; Formate; Cytosine; Uracil; Urea; fe3; Zn2; ddca; Cu2; Spermine; Mn2; Dephospho-CoA; Menaquinone_7; Cobinamide; Octadecanoate (n-C18:0); Oxidized_glutathione; Myristic_acid; Acetate; L-Alanine; D-Alanine.
Boundary reactions, extracellular space, closed by default: L-Glutamine; O2.
Boundary reactions, cytosol, leaves the system: glycogenn-1; Biomass; EX_Methane; N2.
Boundary reactions, cytosol, enters the system: H2.